Deinococcus_radiodurans_R1_SEED_model (yw595/SEED): Pyruvate Alanine Serine Interconversions
Organism: Deinococcus radiodurans R1 = ATCC 13939 = DSM 20539
3 reactions and 4 genes.

- L-Serine -> NH3 + Pyruvate in the cytosol. L-serine ammonia-lyase (EC 4.3.1.15), encoded by peg.559 and peg.679.
- L-Alanine + Glyoxalate <-> Pyruvate + Glycine in the cytosol. L-Alanine:glyoxylate aminotransferase (EC 2.6.1.44), encoded by peg.1532.
- H2O + NAD + L-Alanine <-> NADH + NH3 + Pyruvate + H+ in the cytosol. L-Alanine:NAD+ oxidoreductase (deaminating) (EC 1.4.1.1), encoded by peg.2077.

Genes: peg.559, peg.679, peg.1532, peg.2077